One subsystem of 84112.3 (emmamglass/PATHGENN), a genome-scale metabolic model of Eggerthella lenta: 3 reactions and 5 genes.
The model file names no subsystems; reactions are grouped by the subsystem or pathway that their identifiers have in BiGG, VMH, KEGG or MetaCyc, so a group may be only a fragment of its pathway.
Identifiers like mtho:MOTHE_c06240 are KEGG genes, often of other species, which seem to stand in for this genome's matching genes.

- UDP-glucose <=> UDP-galactose in the cytosol. 4-epimerase (EC 5.1.3.2), encoded by mtho:MOTHE_c06240 or ele:Elen_3079 or avs:AWM76_07345.
- UDP-galactose <=> UDP-D-galacto-1,4-furanose in the cytosol. UDP-D-galactopyranose furanomutase (EC 5.4.99.9), encoded by ele:Elen_1727.
- D-Tagatose 6-phosphate + ATP <=> D-Tagatose 1,6-biphosphate + ADP + H+ in the cytosol. ATP:D-tagatose-6-phosphate 1-phosphotransferase (EC 2.7.1.11, 2.7.1.144, 2.7.1.56), encoded by ele:Elen_2735.

Subsystem: Galactose metabolism